# Cardiolipin Biosynthesis CL(8:0/10:0/10:0/11:0) (SMP0304116)

Organism: Mus musculus
Category: Metabolite Pathway / Metabolic

## Summary
Cardiolipin (CL) is an important component of the inner mitochondrial membrane where it constitutes about 20% of the total lipid composition. It is essential for the optimal function of numerous enzymes that are involved in mitochondrial energy metabolism (Wikipedia). Cardiolipin biosynthesis occurs mainly in the mitochondria, but there also exists an alternative synthesis route for CDP-diacylglycerol that takes place in the endoplasmic reticulum. This second route may supplement this pathway. All membrane-localized enzymes are coloured dark green in the image. First, dihydroxyacetone phosphate (or glycerone phosphate) from glycolysis is used by the cytosolic enzyme glycerol-3-phosphate dehydrogenase [NAD(+)] to synthesize sn-glycerol 3-phosphate. Second, the mitochondrial outer membrane enzyme glycerol-3-phosphate acyltransferase esterifies an acyl-group to the sn-1 position of sn-glycerol 3-phosphate to form 1-acyl-sn-glycerol 3-phosphate (lysophosphatidic acid or LPA). Third, the enzyme 1-acyl-sn-glycerol-3-phosphate acyltransferase converts LPA into phosphatidic acid (PA or 1,2-diacyl-sn-glycerol 3-phosphate) by esterifying an acyl-group to the sn-2 position of the glycerol backbone. PA is then transferred to the inner mitochondrial membrane to continue cardiolipin synthesis. Fourth, magnesium-dependent phosphatidate cytidylyltransferase catalyzes the conversion of PA into CDP-diacylglycerol. Fifth, CDP-diacylglycerol--glycerol-3-phosphate 3-phosphatidyltransferase synthesizes phosphatidylglycerophosphate (PGP). Sixth, phosphatidylglycerophosphatase and protein-tyrosine phosphatase dephosphorylates PGP to form phosphatidylglycerol (PG). Last, cardiolipin synthase catalyzes the synthesis of cardiolipin by transferring a phosphatidyl group from a second CDP-diacylglycerol to PG. It requires a divalent metal cation cofactor.

## References
PMID 3027100, PMID 3755721, PMID 3015943, PMID 1721057, PMID 16682971, PMID 16141072